A KEGG organism pathway
Organism: Paenibacillus spongiae (Prokaryotes > Bacteria > Bacilli > Paenibacillus)
The steps and any description are KEGG's general ones. This genome's genes are matched to them by orthology.

Reaction sequence 1
(1) Acetyl-[acyl-carrier protein] + Malonyl-[acyl-carrier protein] => Acetoacetyl-[acp]. Acetyl-[acyl-carrier protein] + Malonyl-[acyl-carrier protein] <=> Acetoacetyl-[acp] + CO2 + Acyl-carrier protein (R04355, EC 2.3.1.179). Catalysed by 3-oxoacyl-[acyl-carrier-protein] synthase II: fabF (L1F29_11850), L1F29_19815.
(2) Acetoacetyl-[acp] => (3R)-3-Hydroxybutanoyl-[acyl-carrier protein]. (3R)-3-Hydroxybutanoyl-[acyl-carrier protein] + NADP+ <=> Acetoacetyl-[acp] + NADPH + H+ (R04533, EC 1.1.1.100). Catalysed by 3-oxoacyl-[acyl-carrier protein] reductase: L1F29_02485, L1F29_07915, fabG (L1F29_11840), fabG (L1F29_12350), L1F29_16035, L1F29_18860, L1F29_22635, L1F29_25475, L1F29_30050, L1F29_30780.
(3) (3R)-3-Hydroxybutanoyl-[acyl-carrier protein] => But-2-enoyl-[acyl-carrier protein]. (3R)-3-Hydroxybutanoyl-[acyl-carrier protein] <=> But-2-enoyl-[acyl-carrier protein] + H2O (R04428, EC 4.2.1.59). Catalysed by 3-hydroxyacyl-[acyl-carrier-protein] dehydratase: fabZ (L1F29_31825).
(4) But-2-enoyl-[acyl-carrier protein] => Butyryl-[acp]. Butyryl-[acp] + NAD+ <=> But-2-enoyl-[acyl-carrier protein] + NADH + H+ (R04429, EC 1.3.1.9). Catalysed by enoyl-[acyl-carrier protein] reductase I: fabI (L1F29_03220); enoyl-[acyl-carrier protein] reductase / trans-2-enoyl-CoA reductase (NAD+): L1F29_17135. Alternatively: Butyryl-[acp] + NADP+ <=> But-2-enoyl-[acyl-carrier protein] + NADPH + H+ (R04430, EC 1.3.1.10). Catalysed by enoyl-[acyl-carrier protein] reductase I: fabI.
(5) Butyryl-[acp] + Malonyl-[acyl-carrier protein] => 3-Oxohexanoyl-[acp]. Butyryl-[acp] + Malonyl-[acyl-carrier protein] <=> 3-Oxohexanoyl-[acp] + CO2 + Acyl-carrier protein (R04952, EC 2.3.1.179). Catalysed by 3-oxoacyl-[acyl-carrier-protein] synthase II: fabF, L1F29_19815.
(6) 3-Oxohexanoyl-[acp] => (3R)-3-Hydroxyhexanoyl-[acyl-carrier protein]. (3R)-3-Hydroxyhexanoyl-[acyl-carrier protein] + NADP+ <=> 3-Oxohexanoyl-[acp] + NADPH + H+ (R04953, EC 1.1.1.100). Catalysed by 3-oxoacyl-[acyl-carrier protein] reductase: L1F29_02485, L1F29_07915, fabG, L1F29_16035, L1F29_18860, L1F29_22635, L1F29_25475, L1F29_30050, L1F29_30780.
(7) (3R)-3-Hydroxyhexanoyl-[acyl-carrier protein] => trans-Hex-2-enoyl-[acp]. (3R)-3-Hydroxyhexanoyl-[acyl-carrier protein] <=> trans-Hex-2-enoyl-[acp] + H2O (R04954, EC 4.2.1.59). Catalysed by 3-hydroxyacyl-[acyl-carrier-protein] dehydratase: fabZ.
(8) trans-Hex-2-enoyl-[acp] => Hexanoyl-[acp]. Hexanoyl-[acp] + NAD+ <=> trans-Hex-2-enoyl-[acp] + NADH + H+ (R04955, EC 1.3.1.9). Catalysed by enoyl-[acyl-carrier protein] reductase I: fabI; enoyl-[acyl-carrier protein] reductase / trans-2-enoyl-CoA reductase (NAD+): L1F29_17135. Alternatively: Hexanoyl-[acp] + NADP+ <=> trans-Hex-2-enoyl-[acp] + NADPH + H+ (R04956, EC 1.3.1.10). Catalysed by enoyl-[acyl-carrier protein] reductase I: fabI.
(9) Hexanoyl-[acp] + Malonyl-[acyl-carrier protein] => 3-Oxooctanoyl-[acp]. Hexanoyl-[acp] + Malonyl-[acyl-carrier protein] <=> 3-Oxooctanoyl-[acp] + CO2 + Acyl-carrier protein (R04957, EC 2.3.1.179). Catalysed by 3-oxoacyl-[acyl-carrier-protein] synthase II: fabF, L1F29_19815.
(10) 3-Oxooctanoyl-[acp] => (3R)-3-Hydroxyoctanoyl-[acyl-carrier protein]. (3R)-3-Hydroxyoctanoyl-[acyl-carrier protein] + NADP+ <=> 3-Oxooctanoyl-[acp] + NADPH + H+ (R04536, EC 1.1.1.100). Catalysed by 3-oxoacyl-[acyl-carrier protein] reductase: L1F29_02485, L1F29_07915, fabG, L1F29_16035, L1F29_18860, L1F29_22635, L1F29_25475, L1F29_30050, L1F29_30780.
(11) (3R)-3-Hydroxyoctanoyl-[acyl-carrier protein] => trans-Oct-2-enoyl-[acp]. (3R)-3-Hydroxyoctanoyl-[acyl-carrier protein] <=> trans-Oct-2-enoyl-[acp] + H2O (R04537, EC 4.2.1.59). Catalysed by 3-hydroxyacyl-[acyl-carrier-protein] dehydratase: fabZ.
(12) trans-Oct-2-enoyl-[acp] => Octanoyl-[acp]. Octanoyl-[acp] + NAD+ <=> trans-Oct-2-enoyl-[acp] + NADH + H+ (R04958, EC 1.3.1.9). Catalysed by enoyl-[acyl-carrier protein] reductase I: fabI; enoyl-[acyl-carrier protein] reductase / trans-2-enoyl-CoA reductase (NAD+): L1F29_17135. Alternatively: Octanoyl-[acp] + NADP+ <=> trans-Oct-2-enoyl-[acp] + NADPH + H+ (R04959, EC 1.3.1.10). Catalysed by enoyl-[acyl-carrier protein] reductase I: fabI.
(13) Octanoyl-[acp] + Malonyl-[acyl-carrier protein] => 3-Oxodecanoyl-[acp]. Octanoyl-[acp] + Malonyl-[acyl-carrier protein] <=> 3-Oxodecanoyl-[acp] + CO2 + Acyl-carrier protein (R04960, EC 2.3.1.179). Catalysed by 3-oxoacyl-[acyl-carrier-protein] synthase II: fabF, L1F29_19815.
(14) 3-Oxodecanoyl-[acp] => (3R)-3-Hydroxydecanoyl-[acyl-carrier protein]. (3R)-3-Hydroxydecanoyl-[acyl-carrier protein] + NADP+ <=> 3-Oxodecanoyl-[acp] + NADPH (R04534, EC 1.1.1.100). Catalysed by 3-oxoacyl-[acyl-carrier protein] reductase: L1F29_02485, L1F29_07915, fabG, L1F29_16035, L1F29_18860, L1F29_22635, L1F29_25475, L1F29_30050, L1F29_30780.
(15) (3R)-3-Hydroxydecanoyl-[acyl-carrier protein] => trans-Dec-2-enoyl-[acp]. (3R)-3-Hydroxydecanoyl-[acyl-carrier protein] <=> trans-Dec-2-enoyl-[acp] + H2O (R04535, EC 4.2.1.59). Catalysed by 3-hydroxyacyl-[acyl-carrier-protein] dehydratase: fabZ.
(16) trans-Dec-2-enoyl-[acp] => Decanoyl-[acp]. Decanoyl-[acp] + NAD+ <=> trans-Dec-2-enoyl-[acp] + NADH + H+ (R04961, EC 1.3.1.9). Catalysed by enoyl-[acyl-carrier protein] reductase I: fabI; enoyl-[acyl-carrier protein] reductase / trans-2-enoyl-CoA reductase (NAD+): L1F29_17135. Alternatively: Decanoyl-[acp] + NADP+ <=> trans-Dec-2-enoyl-[acp] + NADPH + H+ (R04962, EC 1.3.1.10). Catalysed by enoyl-[acyl-carrier protein] reductase I: fabI.
(17) Decanoyl-[acp] + Malonyl-[acyl-carrier protein] => 3-Oxododecanoyl-[acp]. Decanoyl-[acp] + Malonyl-[acyl-carrier protein] <=> 3-Oxododecanoyl-[acp] + CO2 + Acyl-carrier protein (R04963, EC 2.3.1.179). Catalysed by 3-oxoacyl-[acyl-carrier-protein] synthase II: fabF, L1F29_19815.
(18) 3-Oxododecanoyl-[acp] => (3R)-3-Hydroxydodecanoyl-[acyl-carrier protein]. (3R)-3-Hydroxydodecanoyl-[acyl-carrier protein] + NADP+ <=> 3-Oxododecanoyl-[acp] + NADPH + H+ (R04964, EC 1.1.1.100). Catalysed by 3-oxoacyl-[acyl-carrier protein] reductase: L1F29_02485, L1F29_07915, fabG, L1F29_16035, L1F29_18860, L1F29_22635, L1F29_25475, L1F29_30050, L1F29_30780.
(19) (3R)-3-Hydroxydodecanoyl-[acyl-carrier protein] => trans-Dodec-2-enoyl-[acp]. (3R)-3-Hydroxydodecanoyl-[acyl-carrier protein] <=> trans-Dodec-2-enoyl-[acp] + H2O (R04965, EC 4.2.1.59). Catalysed by 3-hydroxyacyl-[acyl-carrier-protein] dehydratase: fabZ.
(20) trans-Dodec-2-enoyl-[acp] => Dodecanoyl-[acyl-carrier protein]. Dodecanoyl-[acyl-carrier protein] + NAD+ <=> trans-Dodec-2-enoyl-[acp] + NADH + H+ (R04724, EC 1.3.1.9). Catalysed by enoyl-[acyl-carrier protein] reductase I: fabI; enoyl-[acyl-carrier protein] reductase / trans-2-enoyl-CoA reductase (NAD+): L1F29_17135. Alternatively: Dodecanoyl-[acyl-carrier protein] + NADP+ <=> trans-Dodec-2-enoyl-[acp] + NADPH + H+ (R04725, EC 1.3.1.10). Catalysed by enoyl-[acyl-carrier protein] reductase I: fabI.
(21) Dodecanoyl-[acyl-carrier protein] + Malonyl-[acyl-carrier protein] => 3-Oxotetradecanoyl-[acp]. Dodecanoyl-[acyl-carrier protein] + Malonyl-[acyl-carrier protein] <=> 3-Oxotetradecanoyl-[acp] + CO2 + Acyl-carrier protein (R04726, EC 2.3.1.179). Catalysed by 3-oxoacyl-[acyl-carrier-protein] synthase II: fabF, L1F29_19815.
(22) 3-Oxotetradecanoyl-[acp] => (3R)-3-Hydroxytetradecanoyl-[acyl-carrier protein]. (3R)-3-Hydroxytetradecanoyl-[acyl-carrier protein] + NADP+ <=> 3-Oxotetradecanoyl-[acp] + NADPH + H+ (R04566, EC 1.1.1.100). Catalysed by 3-oxoacyl-[acyl-carrier protein] reductase: L1F29_02485, L1F29_07915, fabG, L1F29_16035, L1F29_18860, L1F29_22635, L1F29_25475, L1F29_30050, L1F29_30780.
(23) (3R)-3-Hydroxytetradecanoyl-[acyl-carrier protein] => trans-Tetradec-2-enoyl-[acp]. (3R)-3-Hydroxytetradecanoyl-[acyl-carrier protein] <=> trans-Tetradec-2-enoyl-[acp] + H2O (R04568, EC 4.2.1.59). Catalysed by 3-hydroxyacyl-[acyl-carrier-protein] dehydratase: fabZ.
(24) trans-Tetradec-2-enoyl-[acp] => Tetradecanoyl-[acp]. Tetradecanoyl-[acp] + NAD+ <=> trans-Tetradec-2-enoyl-[acp] + NADH + H+ (R04966, EC 1.3.1.9). Catalysed by enoyl-[acyl-carrier protein] reductase I: fabI; enoyl-[acyl-carrier protein] reductase / trans-2-enoyl-CoA reductase (NAD+): L1F29_17135. Alternatively: Tetradecanoyl-[acp] + NADP+ <=> trans-Tetradec-2-enoyl-[acp] + NADPH + H+ (R04967, EC 1.3.1.10). Catalysed by enoyl-[acyl-carrier protein] reductase I: fabI.
(25) Tetradecanoyl-[acp] + Malonyl-[acyl-carrier protein] => 3-Oxohexadecanoyl-[acp]. Tetradecanoyl-[acp] + Malonyl-[acyl-carrier protein] <=> 3-Oxohexadecanoyl-[acp] + CO2 + Acyl-carrier protein (R04968, EC 2.3.1.179). Catalysed by 3-oxoacyl-[acyl-carrier-protein] synthase II: fabF, L1F29_19815.
(26) 3-Oxohexadecanoyl-[acp] => (3R)-3-Hydroxypalmitoyl-[acyl-carrier protein]. (3R)-3-Hydroxypalmitoyl-[acyl-carrier protein] + NADP+ <=> 3-Oxohexadecanoyl-[acp] + NADPH + H+ (R04543, EC 1.1.1.100). Catalysed by 3-oxoacyl-[acyl-carrier protein] reductase: L1F29_02485, L1F29_07915, fabG, L1F29_16035, L1F29_18860, L1F29_22635, L1F29_25475, L1F29_30050, L1F29_30780.
(27) (3R)-3-Hydroxypalmitoyl-[acyl-carrier protein] => trans-Hexadec-2-enoyl-[acp]. (3R)-3-Hydroxypalmitoyl-[acyl-carrier protein] <=> trans-Hexadec-2-enoyl-[acp] + H2O (R04544, EC 4.2.1.59). Catalysed by 3-hydroxyacyl-[acyl-carrier-protein] dehydratase: fabZ.
(28) trans-Hexadec-2-enoyl-[acp] => Hexadecanoyl-[acp]. Hexadecanoyl-[acp] + NAD+ <=> trans-Hexadec-2-enoyl-[acp] + NADH + H+ (R04969, EC 1.3.1.9). Catalysed by enoyl-[acyl-carrier protein] reductase I: fabI; enoyl-[acyl-carrier protein] reductase / trans-2-enoyl-CoA reductase (NAD+): L1F29_17135. Alternatively: Hexadecanoyl-[acp] + NADP+ <=> trans-Hexadec-2-enoyl-[acp] + NADPH + H+ (R04970, EC 1.3.1.10). Catalysed by enoyl-[acyl-carrier protein] reductase I: fabI.

Reaction sequence 2 (genes listed for only part of it)
(1) Acetyl-CoA => Malonyl-CoA. ATP + Acetyl-CoA + HCO3- <=> ADP + Orthophosphate + Malonyl-CoA (R00742, EC 6.4.1.2). Catalysed by acetyl-CoA carboxylase, biotin carboxylase subunit: accC (L1F29_10930); acetyl-CoA carboxylase carboxyl transferase subunit alpha: L1F29_08780; acetyl-CoA carboxylase carboxyl transferase subunit beta: accD (L1F29_08775); acetyl-CoA carboxylase biotin carboxyl carrier protein: accB (L1F29_10925).
(2) Malonyl-CoA => Malonyl-[acyl-carrier protein]. Malonyl-CoA + Acyl-carrier protein <=> CoA + Malonyl-[acyl-carrier protein] (R01626, EC 2.3.1.39). Catalysed by [acyl-carrier-protein] S-malonyltransferase: fabD (L1F29_11835).
(3) From the substrate of step 1: Acetyl-CoA => Acetyl-[acyl-carrier protein]. Reaction R01624. No gene is listed for this step.
(4) Acetyl-[acyl-carrier protein] + Malonyl-[acyl-carrier protein] => Acetoacetyl-[acp]. Reaction R04355 (fabF, L1F29_19815), as in step 1 of reaction sequence 1.
  Alternative to steps 3-4: Acetyl-CoA + Malonyl-[acyl-carrier protein] => Acetoacetyl-[acp]. Acetyl-CoA + Malonyl-[acyl-carrier protein] <=> Acetoacetyl-[acp] + CoA + CO2 (R10707, EC 2.3.1.180). Catalysed by 3-oxoacyl-[acyl-carrier-protein] synthase III: L1F29_11830, L1F29_13040, L1F29_24850.

Further reactions
  (S)-3-Hydroxyhexadecanoyl-CoA <=> 3-Oxopalmitoyl-CoA. (S)-3-Hydroxyhexadecanoyl-CoA + NAD+ <=> 3-Oxopalmitoyl-CoA + NADH + H+ (R04737, EC 1.1.1.35). Catalysed by 3-hydroxyacyl-CoA dehydrogenase: L1F29_02985.
  3-Oxopalmitoyl-CoA <=> Tetradecanoyl-CoA + Acetyl-CoA. Tetradecanoyl-CoA + Acetyl-CoA <=> CoA + 3-Oxopalmitoyl-CoA (R03991, EC 2.3.1.16). Catalysed by acetyl-CoA acyltransferase: L1F29_02990.
  (S)-3-Hydroxytetradecanoyl-CoA <=> 3-Oxotetradecanoyl-CoA. (S)-3-Hydroxytetradecanoyl-CoA + NAD+ <=> 3-Oxotetradecanoyl-CoA + NADH (R04739, EC 1.1.1.35). Catalysed by 3-hydroxyacyl-CoA dehydrogenase: L1F29_02985.
  3-Oxotetradecanoyl-CoA <=> Lauroyl-CoA + Acetyl-CoA. Lauroyl-CoA + Acetyl-CoA <=> CoA + 3-Oxotetradecanoyl-CoA (R03858, EC 2.3.1.16). Catalysed by acetyl-CoA acyltransferase: L1F29_02990.
  (S)-3-Hydroxydodecanoyl-CoA <=> 3-Oxododecanoyl-CoA. (S)-3-Hydroxydodecanoyl-CoA + NAD+ <=> 3-Oxododecanoyl-CoA + NADH + H+ (R04741, EC 1.1.1.35). Catalysed by 3-hydroxyacyl-CoA dehydrogenase: L1F29_02985.
  3-Oxododecanoyl-CoA <=> Decanoyl-CoA + Acetyl-CoA. Decanoyl-CoA + Acetyl-CoA <=> CoA + 3-Oxododecanoyl-CoA (R04742, EC 2.3.1.16). Catalysed by acetyl-CoA acyltransferase: L1F29_02990.
  (S)-Hydroxydecanoyl-CoA <=> 3-Oxodecanoyl-CoA. (S)-Hydroxydecanoyl-CoA + NAD+ <=> 3-Oxodecanoyl-CoA + NADH + H+ (R04743, EC 1.1.1.35). Catalysed by 3-hydroxyacyl-CoA dehydrogenase: L1F29_02985.
  3-Oxodecanoyl-CoA <=> Octanoyl-CoA + Acetyl-CoA. Octanoyl-CoA + Acetyl-CoA <=> CoA + 3-Oxodecanoyl-CoA (R03778, EC 2.3.1.16). Catalysed by acetyl-CoA acyltransferase: L1F29_02990.
  (S)-3-Hydroxyoctanoyl-CoA <=> 3-Oxooctanoyl-CoA. (S)-3-Hydroxyoctanoyl-CoA + NAD+ <=> 3-Oxooctanoyl-CoA + NADH + H+ (R04745, EC 1.1.1.35). Catalysed by 3-hydroxyacyl-CoA dehydrogenase: L1F29_02985.
  3-Oxooctanoyl-CoA <=> Hexanoyl-CoA + Acetyl-CoA. Hexanoyl-CoA + Acetyl-CoA <=> CoA + 3-Oxooctanoyl-CoA (R04747, EC 2.3.1.16). Catalysed by acetyl-CoA acyltransferase: L1F29_02990.
  Hexanoyl-CoA => trans-Hex-2-enoyl-CoA. Hexanoyl-CoA + FAD <=> trans-Hex-2-enoyl-CoA + FADH2 (R04751, EC 1.3.8.1). Catalysed by butyryl-CoA dehydrogenase: L1F29_12875.
  (S)-Hydroxyhexanoyl-CoA <=> 3-Oxohexanoyl-CoA. (S)-Hydroxyhexanoyl-CoA + NAD+ <=> 3-Oxohexanoyl-CoA + NADH + H+ (R04748, EC 1.1.1.35). Catalysed by 3-hydroxyacyl-CoA dehydrogenase: L1F29_02985.
  3-Oxohexanoyl-CoA <=> Butanoyl-CoA + Acetyl-CoA. Acetyl-CoA + Butanoyl-CoA <=> CoA + 3-Oxohexanoyl-CoA (R01177, EC 2.3.1.16, 2.3.1.9). Catalysed by acetyl-CoA C-acetyltransferase: L1F29_01790, L1F29_12880, L1F29_14945; acetyl-CoA acyltransferase: L1F29_02990.
  Butanoyl-CoA <=> Crotonoyl-CoA. Butanoyl-CoA + FAD <=> FADH2 + Crotonoyl-CoA (R01175, EC 1.3.8.1). Catalysed by butyryl-CoA dehydrogenase: L1F29_12875.
  (S)-3-Hydroxybutanoyl-CoA <=> Acetoacetyl-CoA. (S)-3-Hydroxybutanoyl-CoA + NAD+ <=> Acetoacetyl-CoA + NADH + H+ (R01975, EC 1.1.1.35). Catalysed by 3-hydroxyacyl-CoA dehydrogenase: L1F29_02985.
  Acetoacetyl-CoA <=> Acetyl-CoA. 2 Acetyl-CoA <=> CoA + Acetoacetyl-CoA (R00238, EC 2.3.1.16, 2.3.1.9). Catalysed by acetyl-CoA C-acetyltransferase: L1F29_01790, L1F29_12880, L1F29_14945; acetyl-CoA acyltransferase: L1F29_02990.
  Hexadecanoic acid => Palmitoyl-CoA. ATP + Hexadecanoic acid + CoA <=> AMP + Palmitoyl-CoA + Diphosphate (R01280, EC 6.2.1.3). Catalysed by long-chain-fatty-acid---CoA ligase: L1F29_03000.
  Hexadecanoyl-[acp] => 3-Oxostearoyl-[acp]. Hexadecanoyl-[acp] + Malonyl-[acyl-carrier protein] <=> 3-Oxostearoyl-[acp] + Acyl-carrier protein + CO2 (R07762, EC 2.3.1.179). Catalysed by 3-oxoacyl-[acyl-carrier-protein] synthase II: fabF, L1F29_19815.
  3-Oxostearoyl-[acp] => (3R)-3-Hydroxyoctadecanoyl-[acyl-carrier protein]. 3-Oxostearoyl-[acp] + NADPH + H+ <=> (3R)-3-Hydroxyoctadecanoyl-[acyl-carrier protein] + NADP+ (R07763, EC 1.1.1.100). Catalysed by 3-oxoacyl-[acyl-carrier protein] reductase: L1F29_02485, L1F29_07915, fabG, L1F29_16035, L1F29_18860, L1F29_22635, L1F29_25475, L1F29_30050, L1F29_30780.
  (3R)-3-Hydroxyoctadecanoyl-[acyl-carrier protein] => (2E)-Octadecenoyl-[acp]. (3R)-3-Hydroxyoctadecanoyl-[acyl-carrier protein] <=> (2E)-Octadecenoyl-[acp] + H2O (R07764, EC 2.3.1.-, 4.2.1.-). Catalysed by 3-hydroxyacyl-[acyl-carrier-protein] dehydratase: fabZ.
  (2E)-Octadecenoyl-[acp] => Octadecanoyl-[acyl-carrier protein]. (2E)-Octadecenoyl-[acp] + NADH + H+ <=> Octadecanoyl-[acyl-carrier protein] + NAD+ (R07765, EC 1.3.1.9). Catalysed by enoyl-[acyl-carrier protein] reductase I: fabI.

The pathway described above: Fatty acid metabolism - Paenibacillus spongiae
KEGG pathway pspn01212
Class: Pathway map

Modules complete in this genome
  beta-Oxidation, acyl-CoA synthesis (M00086)
  Fatty acid biosynthesis, initiation (M00082)
  Fatty acid biosynthesis, elongation (M00083)

Related pathways
  Citrate cycle (TCA cycle)
